Lysine biosynthesis in Synechococcus sp. CC9311
Subsystem of KBase model GCF_000014585.1, a genome-scale metabolic model of Synechococcus sp. CC9311. It holds 7 reactions and 4 genes.
The model file names no subsystems; reactions are grouped by the subsystem or pathway that their identifiers have in BiGG, VMH, KEGG or MetaCyc, so a group may be only a fragment of its pathway.

- LL-2,6-Diaminopimelate ⇌ meso-2,6-Diaminopimelate in the cytosol. LL-2,6-Diaminoheptanedioate 2-epimerase (EC 5.1.1.7), encoded by SYNC_RS06360.
- ATP + meso-2,6-Diaminopimelate + UDP-N-acetylmuramoyl-L-alanyl-D-glutamate → ADP + Phosphate + H+ + UDP-N-acetylmuramoyl-L-alanyl-D-gamma-glutamyl-meso-2-6-diaminopimelate in the cytosol. UDP-N-acetylmuramoyl-L-alanyl-D-glutamate:(L)-meso-2,6-diaminoheptanedioate gamma-ligase (ADP-forming) (EC 6.3.2.13), encoded by SYNC_RS03050.
- ATP + Ala-Ala + UDP-N-acetylmuramoyl-L-alanyl-D-gamma-glutamyl-meso-2-6-diaminopimelate → ADP + Phosphate + H+ + UDP-N-acetylmuramoyl-L-alanyl-D-glutamyl-6-carboxy-L-lysyl-D-alanyl- D-alanine in the cytosol. UDP-N-acetylmuramoyl-L-alanyl-D-glutamyl-meso-2,6-diaminoheptanedioate:D-alanyl-D-alanine ligase(ADP-forming) (EC 6.3.2.10, 6.3.2.15), no gene assigned.
- H+ + meso-2,6-Diaminopimelate → CO2 + L-Lysine in the cytosol. meso-2,6-diaminoheptanedioate carboxy-lyase (L-lysine-forming) (EC 4.1.1.20), encoded by SYNC_RS04820.
- L-2-Amino-6-oxopimelate → H2O + H+ + tetrahydrodipicolinate in the cytosol. rxn03012 (EC 3.5.99.-), no gene assigned.
- 2-Oxoglutarate + LL-2,6-Diaminopimelate ⇌ H2O + L-Glutamate + H+ + tetrahydrodipicolinate in the cytosol. LL-2,6-diaminoheptanedioate:2-oxoglutarate aminotransferase (EC 2.6.1.83), encoded by SYNC_RS01785.
- NADPH + H+ + Dihydrodipicolinate → NADP + tetrahydrodipicolinate in the cytosol. 2,3,4,5-Tetrahydrodipicolinate:NADP+ oxidoreductase (EC 1.3.1.26), no gene assigned.